Galactose metabolism in Chlamydia trachomatis L1/224
Subsystem of Path2Models BMID000000142792, a genome-scale metabolic model of Chlamydia trachomatis L1/224. It holds 5 reactions and 2 genes.
The model assigns no subsystems; reactions are grouped by the KEGG pathway of their KEGG reaction, so a group may be only a fragment of its pathway. Arrows are two-way because the pipeline did not curate directions.

1. ATP:D-tagatose-6-phosphate 1-phosphotransferase, EC 2.7.1.11, 2.7.1.144, 2.7.1.145, 2.7.1.56
   H(+) + D-tagatose 1,6-bisphosphate + ADP ⇌ ATP + D-tagatofuranose 6-phosphate(2-)  (intracellular)
   Genes: L1224_00206

2. CTP:D-Tagatose 6-phosphate 1-phosphotransferase, EC 2.7.1.11
   2 H(+) + D-tagatose 1,6-bisphosphate + CDP ⇌ CTP(3-) + D-tagatofuranose 6-phosphate(2-)  (intracellular)
   Genes: L1224_00206

3. UTP:D-Tagatose 6-phosphate 1-phosphotransferase, EC 2.7.1.11
   2 H(+) + D-tagatose 1,6-bisphosphate + UDP ⇌ UTP (3-) + D-tagatofuranose 6-phosphate(2-)  (intracellular)
   Genes: L1224_00206

4. ITP:D-Tagatose 6-phosphate 1-phosphotransferase, EC 2.7.1.11
   2 H(+) + D-tagatose 1,6-bisphosphate + IDP ⇌ ITP(3-) + D-tagatofuranose 6-phosphate(2-)  (intracellular)
   Genes: L1224_00206

5. alpha-D-Glucose 1-phosphate 1,6-phosphomutase, EC 5.4.2.10, 5.4.2.2, 5.4.2.5, 5.4.2.6, 5.4.2.8
   alpha-D-glucose 6-phosphate(2-) ⇌ alpha-D-glucose 1-phosphate(2-)  (intracellular)
   Genes: MetaCyc_GJU4_309_MONOMER